Nucleotide salvage pathway in Enterococcus faecium UAA951
Subsystem of AGORA2 Enterococcus faecium UAA951, a genome-scale metabolic model of Enterococcus faecium UAA951, version 2.01. It holds 4 reactions and 4 genes.

reaction | equation | compartment | EC | gene rule | PMID
ADPT: Adenine Phosphoribosyltransferase | Adenine + 5-Phospho-alpha-D-ribose 1-diphosphate => AMP + Diphosphate | cytosol | 2.4.2.7, 2.4.2.8 | U9I_RS07690 | -
GUAPRT: Guanine Phosphoribosyltransferase | Guanine + 5-Phospho-alpha-D-ribose 1-diphosphate => GMP + Diphosphate | cytosol | 2.4.2.22, 2.4.2.7, 2.4.2.8 | U9I_RS06120 | -
HXPRT: Hypoxanthine Phosphoribosyltransferase (Hypoxanthine) | Hypoxanthine + 5-Phospho-alpha-D-ribose 1-diphosphate => IMP + Diphosphate | cytosol | 2.4.2.8 | U9I_RS06120 | -
UPPRT: uracil phosphoribosyltransferase | 5-Phospho-alpha-D-ribose 1-diphosphate + uracil => Diphosphate + UMP | cytosol | 2.4.2.9 | (U9I_RS15590 or U9I_RS07900) and U9I_RS07900 | -

Genes: U9I_RS07690, U9I_RS06120, U9I_RS15590, U9I_RS07900